# Fluorobenzoate degradation - Achromobacter sp. ES-001
KEGG pathway acha00364
Organism: Achromobacter sp. ES-001 (Prokaryotes > Bacteria > Betaproteobacteria > Achromobacter)
Derived from the reference map by orthology, which does not show that the pathway is active here.
Class: Metabolism > Xenobiotics biodegradation and metabolism

Reactions
  3-Fluorocatechol => 2-Fluoro-cis,cis-muconate. 3-Fluorocatechol + Oxygen <=> 2-Fluoro-cis,cis-muconate (R08114, EC 1.13.11.1). Catalysed by catechol 1,2-dioxygenase: catA (KYT87_16035).
  5-Fluoromuconolactone => 2-Maleylacetate. 5-Fluoromuconolactone + H2O <=> 2-Maleylacetate + Hydrofluoric acid (R08120, EC 3.1.1.45). Catalysed by carboxymethylenebutenolidase: KYT87_02455, KYT87_07705, KYT87_23090.
  4-Fluorocatechol => 3-Fluoro-cis,cis-muconate. 4-Fluorocatechol + Oxygen <=> 3-Fluoro-cis,cis-muconate (R08115, EC 1.13.11.1). Catalysed by catechol 1,2-dioxygenase: catA.
  3-Fluoro-cis,cis-muconate <=> 4-Fluoromuconolactone (R08116, EC 5.5.1.1). Catalysed by muconate cycloisomerase: KYT87_16040.
  4-Fluoromuconolactone => 2-Maleylacetate. 4-Fluoromuconolactone + H2O <=> 2-Maleylacetate + Hydrofluoric acid (R08121, EC 3.1.1.45). Catalysed by carboxymethylenebutenolidase: KYT87_02455, KYT87_07705, KYT87_23090.
  3-Fluorocyclohexadiene-cis,cis-1,2-diol-1-carboxylate => 3-Fluorocatechol. 3-Fluorocyclohexadiene-cis,cis-1,2-diol-1-carboxylate + NAD+ <=> 3-Fluorocatechol + NADH + CO2 + H+ (R08111, EC 1.3.1.25). Catalysed by dihydroxycyclohexadiene carboxylate dehydrogenase: KYT87_16025.
  5-Fluorocyclohexadiene-cis,cis-1,2-diol-1-carboxylate => 4-Fluorocatechol. 5-Fluorocyclohexadiene-cis,cis-1,2-diol-1-carboxylate + NAD+ <=> 4-Fluorocatechol + NADH + CO2 + H+ (R08112, EC 1.3.1.25). Catalysed by dihydroxycyclohexadiene carboxylate dehydrogenase: KYT87_16025.
  4-Fluorocyclohexadiene-cis,cis-1,2-diol-1-carboxylate => 4-Fluorocatechol. 4-Fluorocyclohexadiene-cis,cis-1,2-diol-1-carboxylate + NAD+ <=> 4-Fluorocatechol + NADH + CO2 + H+ (R08113, EC 1.3.1.25). Catalysed by dihydroxycyclohexadiene carboxylate dehydrogenase: KYT87_16025.
